Cardiolipin Biosynthesis CL(16:0/18:1(9Z)/22:5(7Z,10Z,13Z,16Z,19Z)/18:1(11Z)) (SMP0092723, PW093744)

Organism: Rattus norvegicus
Category: Metabolic

Description
Cardiolipin (CL) is an important component of the inner mitochondrial membrane where it constitutes about 20% of the total lipid composition. It is essential for the optimal function of numerous enzymes that are involved in mitochondrial energy metabolism (Wikipedia). Cardiolipin biosynthesis occurs mainly in the mitochondria, but there also exists an alternative synthesis route for CDP-diacylglycerol that takes place in the endoplasmic reticulum. This second route may supplement this pathway. All membrane-localized enzymes are coloured dark green in the image. First, dihydroxyacetone phosphate (or glycerone phosphate) from glycolysis is used by the cytosolic enzyme glycerol-3-phosphate dehydrogenase [NAD(+)] to synthesize sn-glycerol 3-phosphate. Second, the mitochondrial outer membrane enzyme glycerol-3-phosphate acyltransferase esterifies an acyl-group to the sn-1 position of sn-glycerol 3-phosphate to form 1-acyl-sn-glycerol 3-phosphate (lysophosphatidic acid or LPA). Third, the enzyme 1-acyl-sn-glycerol-3-phosphate acyltransferase converts LPA into phosphatidic acid (PA or 1,2-diacyl-sn-glycerol 3-phosphate) by esterifying an acyl-group to the sn-2 position of the glycerol backbone. PA is then transferred to the inner mitochondrial membrane to continue cardiolipin synthesis. Fourth, magnesium-dependent phosphatidate cytidylyltransferase catalyzes the conversion of PA into CDP-diacylglycerol. Fifth, CDP-diacylglycerol--glycerol-3-phosphate 3-phosphatidyltransferase synthesizes phosphatidylglycerophosphate (PGP). Sixth, phosphatidylglycerophosphatase and protein-tyrosine phosphatase dephosphorylates PGP to form phosphatidylglycerol (PG). Last, cardiolipin synthase catalyzes the synthesis of cardiolipin by transferring a phosphatidyl group from a second CDP-diacylglycerol to PG. It requires a divalent metal cation cofactor.

Proteins
Phosphatidate cytidylyltransferase (Cds2, G3V8W2); Phosphatidylglycerophosphatase and protein-tyrosine phosphatase 1 (Ptpmt1, G3V7B6); CDP-diacylglycerol--glycerol-3-phosphate 3-phosphatidyltransferase (Pgs1, D4A5W8); Cardiolipin synthase (CMP-forming) (Crls1, Q5U2V5); Glycerol-3-phosphate dehydrogenase [NAD(+)] (Gpd1l, D3ZAP9); Glycerol-3-phosphate acyltransferase 2, mitochondrial (Gpat2, D3ZI76); 1-acylglycerol-3-phosphate O-acyltransferase 1

Metabolites
CDP-DG(16:0/18:1(9Z)); CDP-DG(22:5(7Z,10Z,13Z,16Z,19Z)/18:1(11Z)); CL(16:0/18:1(9Z)/22:5(7Z,10Z,13Z,16Z,19Z)/18:1(11Z)); Coenzyme A; Cytidine monophosphate; Cytidine triphosphate; Dihydroxyacetone phosphate; Glycerol 3-phosphate; Hydrogen Ion; LPA(16:0/0:0); NAD; NADH; Oleoyl-CoA; PA(16:0/18:1(9Z)); PG(16:0/18:1(9Z)); PGP(16:0/18:1(9Z)); Palmityl-CoA; Phosphate; Pyrophosphate; Water

Reactions and transport
1. NADH + Dihydroxyacetone phosphate + Hydrogen Ion => NAD + Glycerol 3-phosphate; catalyst: Glycerol-3-phosphate dehydrogenase [NAD(+)], cytoplasmic (Gpd1l)
2. Palmityl-CoA + Glycerol 3-phosphate => Coenzyme A + LPA(16:0/0:0); catalyst: Glycerol-3-phosphate acyltransferase 2, mitochondrial (Gpat2)
3. Oleoyl-CoA + LPA(16:0/0:0) => Coenzyme A + PA(16:0/18:1(9Z)); catalyst: 1-acylglycerol-3-phosphate O-acyltransferase 1
4. Transport: PA(16:0/18:1(9Z)) [Mitochondrial Outer Membrane] => PA(16:0/18:1(9Z)) [Mitochondrial Inner Membrane]
5. PA(16:0/18:1(9Z)) + Cytidine triphosphate => CDP-DG(16:0/18:1(9Z)) + Pyrophosphate; catalyst: Phosphatidate cytidylyltransferase (Cds2); EC 2.7.7.41
6. CDP-DG(16:0/18:1(9Z)) + Glycerol 3-phosphate => Cytidine monophosphate + PGP(16:0/18:1(9Z)); catalyst: CDP-diacylglycerol--glycerol-3-phosphate 3-phosphatidyltransferase (Pgs1); EC 2.7.8.5
7. Water + PGP(16:0/18:1(9Z)) => PG(16:0/18:1(9Z)) + Phosphate; catalyst: Phosphatidylglycerophosphatase and protein-tyrosine phosphatase 1 (Ptpmt1)
8. CDP-DG(22:5(7Z,10Z,13Z,16Z,19Z)/18:1(11Z)) + PG(16:0/18:1(9Z)) => Cytidine monophosphate + CL(16:0/18:1(9Z)/22:5(7Z,10Z,13Z,16Z,19Z)/18:1(11Z)); catalyst: Cardiolipin synthase (CMP-forming) (Crls1)

Linked pathways
Glycolysis via Dihydroxyacetone phosphate